One subsystem of Path2Models BMID000000141756, a genome-scale metabolic model of Corynebacterium diphtheriae (strain HC04): 2 reactions and 5 genes.
The model assigns no subsystems; reactions are grouped by the KEGG pathway of their KEGG reaction, so a group may be only a fragment of its pathway. Arrows are two-way because the pipeline did not curate directions.

1. L-Phenylalanine:2-oxoglutarate aminotransferase, EC 2.6.1.1, 2.6.1.24, 2.6.1.42, 2.6.1.5, 2.6.1.57, 2.6.1.58, 2.6.1.60, 2.6.1.7, 2.6.1.9
   2-oxoglutarate + L-phenylalanine <-> keto-phenylpyruvate + L-glutamate  (intracellular)
   Genes: CDHC04_0136 or CDHC04_1478 or CDHC04_1580 or MetaCyc_GHZI_186_MONOMER or MetaCyc_GHZI_1873_MONOMER

2. L-phenylalanine:pyruvate aminotransferase, EC 2.6.1.58
   pyruvate + L-phenylalanine <-> keto-phenylpyruvate + L-alanine zwitterion  (intracellular)
   Genes: CDHC04_0136 or CDHC04_1478 or CDHC04_1580

Subsystem: Tropane, piperidine and pyridine alkaloid biosynthesis